Pathway: Biosynthesis of secondary metabolites - Argentina anserina (silverweed cinquefoil) (part 1 of 4)
KEGG pathway aans01110
Organism: Argentina anserina (silverweed cinquefoil) (Eukaryotes > Plants > Eudicots > Rose family)
Genes are placed on KEGG's reference pathway by orthology. The organism may not use every step.
Only part of this genome's gene assignments is listed here.
Class: Pathway map

Phytosterol biosynthesis, squalene 2,3-epoxide => campesterol/sitosterol (module M00917, complete in this genome):
1. (S)-2,3-Epoxysqualene <=> Cycloartenol (R03200, EC 5.4.99.8). Catalysed by cycloartenol synthase: 126790761, 126800926.
2. Cycloartenol <=> 24-Methylidenecycloartanol. Cycloartenol + S-Adenosyl-L-methionine <=> 24-Methylidenecycloartanol + S-Adenosyl-L-homocysteine (R07481, EC 2.1.1.41). Catalysed by sterol 24-C-methyltransferase: 126801448.
3. 24-Methylidenecycloartanol <=> 3beta-Hydroxy-4beta,14alpha-dimethyl-9beta,19-cyclo-5alpha-ergost-24(24(1))-en-4alpha-carboxylate. Reaction R12377.
4. 3beta-Hydroxy-4beta,14alpha-dimethyl-9beta,19-cyclo-5alpha-ergost-24(24(1))-en-4alpha-carboxylate <=> Cycloeucalenone. 3beta-Hydroxy-4beta,14alpha-dimethyl-9beta,19-cyclo-5alpha-ergost-24(24(1))-en-4alpha-carboxylate + NAD+ <=> Cycloeucalenone + NADH + CO2 + H+ (R12371, EC 1.1.1.418). Catalysed by plant 3beta-hydroxysteroid-4alpha-carboxylate 3-dehydrogenase: 126782426.
5. Cycloeucalenone <=> Cycloeucalenol. Reaction R12399.
6. Cycloeucalenol <=> Obtusifoliol (R03775, EC 5.5.1.9). Catalysed by cycloeucalenol cycloisomerase: 126794658.
7. Obtusifoliol <=> 4alpha-Methyl-5alpha-ergosta-8,14,24(28)-trien-3beta-ol. Obtusifoliol + 3 [Reduced NADPH---hemoprotein reductase] + 3 Oxygen <=> 4alpha-Methyl-5alpha-ergosta-8,14,24(28)-trien-3beta-ol + Formate + 3 [Oxidized NADPH---hemoprotein reductase] + 4 H2O (R05731, EC 1.14.14.154). Catalysed by sterol 14alpha-demethylase: 126790558.
8. 4alpha-Methyl-5alpha-ergosta-8,14,24(28)-trien-3beta-ol <=> 4alpha-Methylfecosterol. 4alpha-Methyl-5alpha-ergosta-8,14,24(28)-trien-3beta-ol + NADPH + H+ <=> 4alpha-Methylfecosterol + NADP+ (R07483, EC 1.3.1.70). Catalysed by Delta14-sterol reductase: 126797780.
9. 4alpha-Methylfecosterol <=> 24-Methylenelophenol (R07484, EC 5.3.3.5). Catalysed by cholestenol Delta-isomerase: 126789933.
10. 24-Methylenelophenol <=> 24-Ethylidenelophenol. S-Adenosyl-L-methionine + 24-Methylenelophenol <=> S-Adenosyl-L-homocysteine + 24-Ethylidenelophenol (R05776, EC 2.1.1.143). Catalysed by 24-methylenesterol C-methyltransferase: 126782147.
11. 24-Ethylidenelophenol <=> 4alpha-Carboxy-stigmasta-7,24(24(1))-dien-3beta-ol. 24-Ethylidenelophenol + 6 Ferrocytochrome b5 + 3 Oxygen + 6 H+ <=> 4alpha-Carboxy-stigmasta-7,24(24(1))-dien-3beta-ol + 6 Ferricytochrome b5 + 4 H2O (R12379, EC 1.14.18.11). Catalysed by plant 4alpha-monomethylsterol monooxygenase: 126787754.
12. 4alpha-Carboxy-stigmasta-7,24(24(1))-dien-3beta-ol <=> Avenastenone. 4alpha-Carboxy-stigmasta-7,24(24(1))-dien-3beta-ol + NAD+ <=> Avenastenone + NADH + CO2 + H+ (R12376, EC 1.1.1.418). Catalysed by plant 3beta-hydroxysteroid-4alpha-carboxylate 3-dehydrogenase: 126782426.
13. Avenastenone <=> Delta7-Avenasterol. Reaction R12401.
14. Delta7-Avenasterol <=> 5-Dehydroavenasterol. Delta7-Avenasterol + 2 Ferrocytochrome b5 + Oxygen + 2 H+ <=> 5-Dehydroavenasterol + 2 Ferricytochrome b5 + 2 H2O (R07486, EC 1.14.19.20). Catalysed by Delta7-sterol 5-desaturase: 126783231.
15. 5-Dehydroavenasterol <=> Isofucosterol (R07487, EC 1.3.1.21). Catalysed by 7-dehydrocholesterol reductase: 126797610.
16. Isofucosterol <=> beta-Sitosterol. Isofucosterol + NADPH + H+ <=> beta-Sitosterol + NADP+ (R07488, EC 1.3.1.-). Catalysed by Delta24-sterol reductase: 126790054.
17. From the product of step 9: 24-Methylenelophenol <=> 3beta-Hydroxyergosta-7,24(24(1))-dien-4alpha-carboxylate. 24-Methylenelophenol + 6 Ferrocytochrome b5 + 3 Oxygen + 6 H+ <=> 3beta-Hydroxyergosta-7,24(24(1))-dien-4alpha-carboxylate + 6 Ferricytochrome b5 + 4 H2O (R12378, EC 1.14.18.11). Catalysed by plant 4alpha-monomethylsterol monooxygenase: 126787754.
18. 3beta-Hydroxyergosta-7,24(24(1))-dien-4alpha-carboxylate <=> Episterone. 3beta-Hydroxyergosta-7,24(24(1))-dien-4alpha-carboxylate + NAD+ <=> Episterone + NADH + CO2 + H+ (R12375, EC 1.1.1.418). Catalysed by plant 3beta-hydroxysteroid-4alpha-carboxylate 3-dehydrogenase: 126782426.
19. Episterone <=> Episterol. Reaction R12400.
20. Episterol <=> 5-Dehydroepisterol. Episterol + 2 Ferrocytochrome b5 + Oxygen + 2 H+ <=> 5-Dehydroepisterol + 2 Ferricytochrome b5 + 2 H2O (R07491, EC 1.14.19.20). Catalysed by Delta7-sterol 5-desaturase: 126783231.
21. 5-Dehydroepisterol <=> 24-Methylenecholesterol (R07492, EC 1.3.1.21). Catalysed by 7-dehydrocholesterol reductase: 126797610.
22. 24-Methylenecholesterol <=> Campesterol. 24-Methylenecholesterol + NADPH + H+ <=> Campesterol + NADP+ (R07493, EC 1.3.1.-). Catalysed by Delta24-sterol reductase: 126790054.

Phylloquinone biosynthesis, chorismate (+ phytyl-PP) => phylloquinol (module M00932, complete in this genome):
1. Chorismate <=> Isochorismate (R01717, EC 5.4.4.2). Catalysed by menaquinone-specific isochorismate synthase: 126793198; isochorismate synthase / 2-succinyl-5-enolpyruvyl-6-hydroxy-3-cyclohexene-1-carboxylate synthase / 2-succinyl-6-hydroxy-2,4-cyclohexadiene-1-carboxylate synthase / o-succinylbenzoate synthase: 126790342.
2. Isochorismate <=> 2-Succinyl-5-enolpyruvyl-6-hydroxy-3-cyclohexene-1-carboxylate. Isochorismate + 2-Oxoglutarate <=> 2-Succinyl-5-enolpyruvyl-6-hydroxy-3-cyclohexene-1-carboxylate + CO2 (R08165, EC 2.2.1.9). Catalysed by isochorismate synthase / 2-succinyl-5-enolpyruvyl-6-hydroxy-3-cyclohexene-1-carboxylate synthase / 2-succinyl-6-hydroxy-2,4-cyclohexadiene-1-carboxylate synthase / o-succinylbenzoate synthase: 126790342.
3. 2-Succinyl-5-enolpyruvyl-6-hydroxy-3-cyclohexene-1-carboxylate <=> (1R,6R)-6-Hydroxy-2-succinylcyclohexa-2,4-diene-1-carboxylate. 2-Succinyl-5-enolpyruvyl-6-hydroxy-3-cyclohexene-1-carboxylate <=> (1R,6R)-6-Hydroxy-2-succinylcyclohexa-2,4-diene-1-carboxylate + Pyruvate (R08166, EC 4.2.99.20). Catalysed by isochorismate synthase / 2-succinyl-5-enolpyruvyl-6-hydroxy-3-cyclohexene-1-carboxylate synthase / 2-succinyl-6-hydroxy-2,4-cyclohexadiene-1-carboxylate synthase / o-succinylbenzoate synthase: 126790342.
4. (1R,6R)-6-Hydroxy-2-succinylcyclohexa-2,4-diene-1-carboxylate <=> 2-Succinylbenzoate. 2-Succinylbenzoate + H2O <=> (1R,6R)-6-Hydroxy-2-succinylcyclohexa-2,4-diene-1-carboxylate (R04031, EC 4.2.1.113). Catalysed by isochorismate synthase / 2-succinyl-5-enolpyruvyl-6-hydroxy-3-cyclohexene-1-carboxylate synthase / 2-succinyl-6-hydroxy-2,4-cyclohexadiene-1-carboxylate synthase / o-succinylbenzoate synthase: 126790342.
5. 2-Succinylbenzoate <=> 2-Succinylbenzoyl-CoA. ATP + 2-Succinylbenzoate + CoA <=> AMP + Diphosphate + 2-Succinylbenzoyl-CoA (R04030, EC 6.2.1.26). Catalysed by o-succinylbenzoate---CoA ligase: 126787617.
6. 2-Succinylbenzoyl-CoA <=> 1,4-Dihydroxy-2-naphthoyl-CoA. 2-Succinylbenzoyl-CoA <=> 1,4-Dihydroxy-2-naphthoyl-CoA + H2O (R07263, EC 4.1.3.36). Catalysed by naphthoate synthase: 126791607.
7. 1,4-Dihydroxy-2-naphthoyl-CoA <=> 1,4-Dihydroxy-2-naphthoate. 1,4-Dihydroxy-2-naphthoyl-CoA + H2O <=> 1,4-Dihydroxy-2-naphthoate + CoA (R07262, EC 3.1.2.28). Catalysed by 1,4-dihydroxy-2-naphthoyl-CoA hydrolase: 126792875, 126792878.
8. 1,4-Dihydroxy-2-naphthoate => 2-Carboxy-1,4-naphthoquinone. Reaction R12254.
9. 2-Carboxy-1,4-naphthoquinone + Phytyl diphosphate <=> 2-Phytyl-1,4-naphthoquinone. Phytyl diphosphate + 2-Carboxy-1,4-naphthoquinone <=> 2-Phytyl-1,4-naphthoquinone + Diphosphate + CO2 (R12255, EC 2.5.1.130). Catalysed by 2-carboxy-1,4-naphthoquinone phytyltransferase: 126798759.
10. 2-Phytyl-1,4-naphthoquinone <=> Demethylphylloquinol. 2-Phytyl-1,4-naphthoquinone + NADPH + H+ <=> Demethylphylloquinol + NADP+ (R11061, EC 1.6.5.12). Catalysed by demethylphylloquinone reductase: 126794709.
11. Demethylphylloquinol <=> Phylloquinol. Demethylphylloquinol + S-Adenosyl-L-methionine <=> Phylloquinol + S-Adenosyl-L-homocysteine (R04994, EC 2.1.1.329). Catalysed by demethylphylloquinol methyltransferase: 126791755.

Valine/isoleucine biosynthesis, pyruvate => valine / 2-oxobutanoate => isoleucine (module M00019, complete in this genome):
1. Pyruvate <=> (S)-2-Acetolactate. (S)-2-Acetolactate + CO2 <=> 2 Pyruvate (R00226, EC 2.2.1.6). Catalysed by acetolactate synthase I/II/III large subunit: 126793269; acetolactate synthase I/III small subunit: 126786363.
2. (S)-2-Acetolactate <=> 3-Hydroxy-3-methyl-2-oxobutanoic acid (R05071, EC 1.1.1.86). Catalysed by ketol-acid reductoisomerase: 126801060.
3. 3-Hydroxy-3-methyl-2-oxobutanoic acid <=> (R)-2,3-Dihydroxy-3-methylbutanoate. (R)-2,3-Dihydroxy-3-methylbutanoate + NADP+ <=> 3-Hydroxy-3-methyl-2-oxobutanoic acid + NADPH + H+ (R04440, EC 1.1.1.86). Catalysed by ketol-acid reductoisomerase: 126801060.
Alternative to steps 2-3: (S)-2-Acetolactate => (R)-2,3-Dihydroxy-3-methylbutanoate. (R)-2,3-Dihydroxy-3-methylbutanoate + NADP+ <=> (S)-2-Acetolactate + NADPH + H+ (R04439, EC 1.1.1.86). Catalysed by ketol-acid reductoisomerase: 126801060.
4. (R)-2,3-Dihydroxy-3-methylbutanoate <=> 3-Methyl-2-oxobutanoic acid. (R)-2,3-Dihydroxy-3-methylbutanoate <=> 3-Methyl-2-oxobutanoic acid + H2O (R04441, EC 4.2.1.9). Catalysed by dihydroxy-acid dehydratase: 126801720.
5. 3-Methyl-2-oxobutanoic acid <=> L-Valine. Reaction R01214.
6. New starting compound: 2-Oxobutanoate <=> (S)-2-Aceto-2-hydroxybutanoate. Pyruvate + 2-Oxobutanoate <=> (S)-2-Aceto-2-hydroxybutanoate + CO2 (R08648, EC 2.2.1.6). Catalysed by acetolactate synthase I/II/III large subunit: 126793269; acetolactate synthase I/III small subunit: 126786363.
7. (S)-2-Aceto-2-hydroxybutanoate <=> (R)-3-Hydroxy-3-methyl-2-oxopentanoate (R05069, EC 1.1.1.86). Catalysed by ketol-acid reductoisomerase: 126801060.
8. (R)-3-Hydroxy-3-methyl-2-oxopentanoate <=> (R)-2,3-Dihydroxy-3-methylpentanoate. (R)-2,3-Dihydroxy-3-methylpentanoate + NADP+ <=> (R)-3-Hydroxy-3-methyl-2-oxopentanoate + NADPH + H+ (R05068, EC 1.1.1.86). Catalysed by ketol-acid reductoisomerase: 126801060.
9. (R)-2,3-Dihydroxy-3-methylpentanoate <=> (S)-3-Methyl-2-oxopentanoic acid. (R)-2,3-Dihydroxy-3-methylpentanoate <=> (S)-3-Methyl-2-oxopentanoic acid + H2O (R05070, EC 4.2.1.9). Catalysed by dihydroxy-acid dehydratase: 126801720.
10. (S)-3-Methyl-2-oxopentanoic acid <=> L-Isoleucine. Reaction R02199.

Histidine biosynthesis, PRPP => histidine (module M00026, complete in this genome):
1. 5-Phospho-alpha-D-ribose 1-diphosphate <=> 1-(5-Phospho-D-ribosyl)-ATP. 1-(5-Phospho-D-ribosyl)-ATP + Diphosphate <=> ATP + 5-Phospho-alpha-D-ribose 1-diphosphate (R01071, EC 2.4.2.17). Catalysed by ATP phosphoribosyltransferase: 126787857.
2. 1-(5-Phospho-D-ribosyl)-ATP <=> Phosphoribosyl-AMP. Reaction R04035.
3. Phosphoribosyl-AMP <=> 5-(5-Phospho-D-ribosylaminoformimino)-1-(5-phosphoribosyl)-imidazole-4-carboxamide. Reaction R04037.
4. 5-(5-Phospho-D-ribosylaminoformimino)-1-(5-phosphoribosyl)-imidazole-4-carboxamide <=> N-(5'-Phospho-D-1'-ribulosylformimino)-5-amino-1-(5''-phospho-D-ribosyl)-4-imidazolecarboxamide (R04640, EC 5.3.1.16). Catalysed by phosphoribosylformimino-5-aminoimidazole carboxamide ribotide isomerase: 126797528.
5. N-(5'-Phospho-D-1'-ribulosylformimino)-5-amino-1-(5''-phospho-D-ribosyl)-4-imidazolecarboxamide <=> D-erythro-1-(Imidazol-4-yl)glycerol 3-phosphate. N-(5'-Phospho-D-1'-ribulosylformimino)-5-amino-1-(5''-phospho-D-ribosyl)-4-imidazolecarboxamide + L-Glutamine <=> D-erythro-1-(Imidazol-4-yl)glycerol 3-phosphate + 1-(5'-Phosphoribosyl)-5-amino-4-imidazolecarboxamide + L-Glutamate (R04558, EC 4.3.2.10). Catalysed by imidazole glycerol-phosphate synthase: 126785993.
6. D-erythro-1-(Imidazol-4-yl)glycerol 3-phosphate <=> 3-(Imidazol-4-yl)-2-oxopropyl phosphate. D-erythro-1-(Imidazol-4-yl)glycerol 3-phosphate <=> 3-(Imidazol-4-yl)-2-oxopropyl phosphate + H2O (R03457, EC 4.2.1.19). Catalysed by imidazoleglycerol-phosphate dehydratase: 126790335.
7. 3-(Imidazol-4-yl)-2-oxopropyl phosphate <=> L-Histidinol phosphate. L-Histidinol phosphate + 2-Oxoglutarate <=> 3-(Imidazol-4-yl)-2-oxopropyl phosphate + L-Glutamate (R03243, EC 2.6.1.9). Catalysed by histidinol-phosphate aminotransferase: 126801804.
8. L-Histidinol phosphate <=> L-Histidinol. L-Histidinol phosphate + H2O <=> L-Histidinol + Orthophosphate (R03013, EC 3.1.3.15). Catalysed by inositol-phosphate phosphatase / L-galactose 1-phosphate phosphatase / histidinol-phosphatase: 126783890.
9. L-Histidinol <=> L-Histidinal. L-Histidinol + NAD+ <=> L-Histidinal + NADH + H+ (R03012, EC 1.1.1.23). Catalysed by histidinol dehydrogenase: 126786262.
10. L-Histidinal <=> L-Histidine. L-Histidinal + H2O + NAD+ <=> L-Histidine + NADH + H+ (R01163, EC 1.1.1.23). Catalysed by histidinol dehydrogenase: 126786262.

Ascorbate biosynthesis, plants, fructose-6P => ascorbate (module M00114, complete in this genome):
1. D-Fructose 6-phosphate <=> D-Mannose 6-phosphate. D-Mannose 6-phosphate <=> D-Fructose 6-phosphate (R00772, EC 5.3.1.8). Catalysed by mannose-6-phosphate isomerase: 126791766, 126791964, 126794701.
2. D-Mannose 6-phosphate <=> D-Mannose 1-phosphate (R01818, EC 5.4.2.8). Catalysed by phosphomannomutase: 126801938.
3. D-Mannose 1-phosphate <=> GDP-mannose. GTP + D-Mannose 1-phosphate <=> Diphosphate + GDP-mannose (R00885, EC 2.7.7.13). Catalysed by mannose-1-phosphate guanylyltransferase: 126795191, 126797835, 126801627.
4. GDP-mannose <=> GDP-L-galactose (R00889, EC 5.1.3.18). Catalysed by GDP-D-mannose 3', 5'-epimerase: 126798178.
5. GDP-L-galactose <=> beta-L-Galactose 1-phosphate. GDP-L-galactose + D-Mannose 1-phosphate <=> beta-L-Galactose 1-phosphate + GDP-mannose (R07678, EC 2.7.7.69). Catalysed by GDP-L-galactose phosphorylase: 126787740, 126788099.
6. beta-L-Galactose 1-phosphate <=> L-Galactose. beta-L-Galactose 1-phosphate + H2O <=> L-Galactose + Orthophosphate (R07674, EC 3.1.3.93). Catalysed by inositol-phosphate phosphatase / L-galactose 1-phosphate phosphatase: 126785986; inositol-phosphate phosphatase / L-galactose 1-phosphate phosphatase / histidinol-phosphatase: 126783890.
7. L-Galactose <=> L-Galactono-1,4-lactone. L-Galactose + NAD+ <=> L-Galactono-1,4-lactone + NADH + H+ (R07675, EC 1.1.1.316). Catalysed by L-galactose dehydrogenase: 126782021.
8. L-Galactono-1,4-lactone <=> Ascorbate. L-Galactono-1,4-lactone + 2 Ferricytochrome c <=> Ascorbate + 2 Ferrocytochrome c + 2 H+ (R00640, EC 1.3.2.3). Catalysed by L-galactono-1,4-lactone dehydrogenase: 126799447.

Heme biosynthesis, plants and bacteria, glutamate => heme (module M00121, complete in this genome):
1. L-Glutamate <=> L-Glutamyl-tRNA(Glu). Reaction R05578.
2. L-Glutamyl-tRNA(Glu) <=> (S)-4-Amino-5-oxopentanoate. L-Glutamyl-tRNA(Glu) + NADPH + H+ <=> (S)-4-Amino-5-oxopentanoate + tRNA(Glu) + NADP+ (R04109, EC 1.2.1.70). Catalysed by glutamyl-tRNA reductase: 126783185.
3. (S)-4-Amino-5-oxopentanoate <=> 5-Aminolevulinate. 5-Aminolevulinate <=> (S)-4-Amino-5-oxopentanoate (R02272, EC 5.4.3.8). Catalysed by glutamate-1-semialdehyde 2,1-aminomutase: 126794093.
4. 5-Aminolevulinate <=> Porphobilinogen. 2 5-Aminolevulinate <=> Porphobilinogen + 2 H2O (R00036, EC 4.2.1.24). Catalysed by porphobilinogen synthase: 126783325.
5. Porphobilinogen <=> Hydroxymethylbilane. 4 Porphobilinogen + H2O <=> Hydroxymethylbilane + 4 Ammonia (R00084, EC 2.5.1.61). Catalysed by hydroxymethylbilane synthase: 126803246.
6. Hydroxymethylbilane <=> Uroporphyrinogen III. Hydroxymethylbilane <=> Uroporphyrinogen III + H2O (R03165, EC 4.2.1.75). Catalysed by uroporphyrinogen-III synthase: 126781936.
7. Uroporphyrinogen III <=> Coproporphyrinogen III. Reaction R03197.
8. Coproporphyrinogen III <=> Protoporphyrinogen IX. Coproporphyrinogen III + Oxygen <=> Protoporphyrinogen IX + 2 CO2 + 2 H2O (R03220, EC 1.3.3.3). Catalysed by coproporphyrinogen III oxidase: 126799799.
9. Protoporphyrinogen IX <=> Protoporphyrin. Protoporphyrinogen IX + 3 Oxygen <=> Protoporphyrin + 3 Hydrogen peroxide (R03222, EC 1.3.3.4). Catalysed by protoporphyrinogen/coproporphyrinogen III oxidase: 126798620.
10. Protoporphyrin <=> Heme. Reaction R00310.

Shikimate pathway, phosphoenolpyruvate + erythrose-4P => chorismate (module M00022, complete in this genome):
1. Phosphoenolpyruvate + D-Erythrose 4-phosphate <=> 2-Dehydro-3-deoxy-D-arabino-heptonate 7-phosphate. Reaction R01826.
2. 2-Dehydro-3-deoxy-D-arabino-heptonate 7-phosphate <=> 3-Dehydroquinate. 2-Dehydro-3-deoxy-D-arabino-heptonate 7-phosphate <=> 3-Dehydroquinate + Orthophosphate (R03083, EC 4.2.3.4). Catalysed by 3-dehydroquinate synthase: 126799075.
3. 3-Dehydroquinate <=> 3-Dehydroshikimate. 3-Dehydroquinate <=> 3-Dehydroshikimate + H2O (R03084, EC 4.2.1.10). Catalysed by 3-dehydroquinate dehydratase / shikimate dehydrogenase: 126798135.
4. 3-Dehydroshikimate <=> Shikimate. Shikimate + NADP+ <=> 3-Dehydroshikimate + NADPH + H+ (R02413, EC 1.1.1.25). Catalysed by 3-dehydroquinate dehydratase / shikimate dehydrogenase: 126798135.
5. Shikimate <=> Shikimate 3-phosphate. ATP + Shikimate <=> ADP + Shikimate 3-phosphate (R02412, EC 2.7.1.71). Catalysed by shikimate kinase: 126784450.
6. Shikimate 3-phosphate <=> 5-O-(1-Carboxyvinyl)-3-phosphoshikimate. Phosphoenolpyruvate + Shikimate 3-phosphate <=> Orthophosphate + 5-O-(1-Carboxyvinyl)-3-phosphoshikimate (R03460, EC 2.5.1.19). Catalysed by 3-phosphoshikimate 1-carboxyvinyltransferase: 126801872.
7. 5-O-(1-Carboxyvinyl)-3-phosphoshikimate <=> Chorismate. 5-O-(1-Carboxyvinyl)-3-phosphoshikimate <=> Chorismate + Orthophosphate (R01714, EC 4.2.3.5). Catalysed by chorismate synthase: 126794206.

Riboflavin biosynthesis, plants and bacteria, GTP => riboflavin/FMN/FAD (module M00125, complete in this genome):
1. GTP <=> 2,5-Diamino-6-(5-phospho-D-ribosylamino)pyrimidin-4(3H)-one. GTP + 4 H2O <=> Formate + 2,5-Diamino-6-(5-phospho-D-ribosylamino)pyrimidin-4(3H)-one + 2 Orthophosphate (R00425, EC 3.5.4.25). Catalysed by 3,4-dihydroxy 2-butanone 4-phosphate synthase / GTP cyclohydrolase II: 126786004.
2. 2,5-Diamino-6-(5-phospho-D-ribosylamino)pyrimidin-4(3H)-one <=> 5-Amino-6-(5'-phosphoribosylamino)uracil. Reaction R03459.
3. 5-Amino-6-(5'-phosphoribosylamino)uracil <=> 5-Amino-6-(5'-phospho-D-ribitylamino)uracil. Reaction R03458.
4. 5-Amino-6-(5'-phospho-D-ribitylamino)uracil <=> 5-Amino-6-(1-D-ribitylamino)uracil. 5-Amino-6-(5'-phospho-D-ribitylamino)uracil + H2O <=> 5-Amino-6-(1-D-ribitylamino)uracil + Orthophosphate (R07280, EC 3.1.3.104). Catalysed by FMN hydrolase / 5-amino-6-(5-phospho-D-ribitylamino)uracil phosphatase: 126798478; 5-amino-6-(5-phospho-D-ribitylamino)uracil phosphatase: 126794494.
5. New starting compound: D-Ribulose 5-phosphate <=> L-3,4-Dihydroxybutan-2-one 4-phosphate. D-Ribulose 5-phosphate <=> L-3,4-Dihydroxybutan-2-one 4-phosphate + Formate (R07281, EC 4.1.99.12). Catalysed by 3,4-dihydroxy 2-butanone 4-phosphate synthase / GTP cyclohydrolase II: 126786004.
6. 5-Amino-6-(1-D-ribitylamino)uracil + L-3,4-Dihydroxybutan-2-one 4-phosphate <=> 6,7-Dimethyl-8-(D-ribityl)lumazine. 5-Amino-6-(1-D-ribitylamino)uracil + L-3,4-Dihydroxybutan-2-one 4-phosphate <=> 6,7-Dimethyl-8-(D-ribityl)lumazine + 2 H2O + Orthophosphate (R04457, EC 2.5.1.78). Catalysed by 6,7-dimethyl-8-ribityllumazine synthase: 126800185.
7. 6,7-Dimethyl-8-(D-ribityl)lumazine <=> Riboflavin. 2 6,7-Dimethyl-8-(D-ribityl)lumazine <=> Riboflavin + 5-Amino-6-(1-D-ribitylamino)uracil (R00066, EC 2.5.1.9). Catalysed by riboflavin synthase: 126793564.
8. Riboflavin <=> FMN. Reaction R00549.
9. FMN <=> FAD. ATP + FMN <=> Diphosphate + FAD (R00161, EC 2.7.7.2). Catalysed by FAD synthetase: 126790952.

Threonine biosynthesis, aspartate => homoserine => threonine (module M00018, complete in this genome):
1. L-Aspartate <=> 4-Phospho-L-aspartate. ATP + L-Aspartate <=> ADP + 4-Phospho-L-aspartate (R00480, EC 2.7.2.4). Catalysed by aspartate kinase: 126792866, 126800992; bifunctional aspartokinase / homoserine dehydrogenase 1: 126785216.
2. 4-Phospho-L-aspartate <=> L-Aspartate 4-semialdehyde. L-Aspartate 4-semialdehyde + Orthophosphate + NADP+ <=> 4-Phospho-L-aspartate + NADPH + H+ (R02291, EC 1.2.1.11). Catalysed by aspartate-semialdehyde dehydrogenase: 126789885.
3. L-Aspartate 4-semialdehyde <=> L-Homoserine. L-Homoserine + NAD+ <=> L-Aspartate 4-semialdehyde + NADH + H+ (R01773, EC 1.1.1.3). Catalysed by bifunctional aspartokinase / homoserine dehydrogenase 1: 126785216. Alternatively: L-Homoserine + NADP+ <=> L-Aspartate 4-semialdehyde + NADPH + H+ (R01775, EC 1.1.1.3). Catalysed by bifunctional aspartokinase / homoserine dehydrogenase 1: 126785216.
4. L-Homoserine <=> O-Phospho-L-homoserine. ATP + L-Homoserine <=> ADP + O-Phospho-L-homoserine (R01771, EC 2.7.1.39). Catalysed by homoserine kinase: 126783664.
5. O-Phospho-L-homoserine <=> L-Threonine. O-Phospho-L-homoserine + H2O <=> L-Threonine + Orthophosphate (R01466, EC 4.2.3.1). Catalysed by threonine synthase: 126799182.

Tryptophan biosynthesis, chorismate => tryptophan (module M00023, complete in this genome):
1. Chorismate <=> Anthranilate. Chorismate + Ammonia <=> Anthranilate + Pyruvate + H2O (R00985, EC 4.1.3.27). Catalysed by anthranilate synthase component I: 126788015; anthranilate synthase component II: 126790664. Alternatively: Chorismate + L-Glutamine <=> Anthranilate + Pyruvate + L-Glutamate (R00986, EC 4.1.3.27). Catalysed by anthranilate synthase component I: 126788015; anthranilate synthase component II: 126790664.
2. Anthranilate <=> N-(5-Phospho-D-ribosyl)anthranilate. Reaction R01073.
3. N-(5-Phospho-D-ribosyl)anthranilate <=> 1-(2-Carboxyphenylamino)-1-deoxy-D-ribulose 5-phosphate (R03509, EC 5.3.1.24). Catalysed by phosphoribosylanthranilate isomerase: 126803897.
4. 1-(2-Carboxyphenylamino)-1-deoxy-D-ribulose 5-phosphate <=> Indoleglycerol phosphate. 1-(2-Carboxyphenylamino)-1-deoxy-D-ribulose 5-phosphate <=> Indoleglycerol phosphate + CO2 + H2O (R03508, EC 4.1.1.48). Catalysed by indole-3-glycerol phosphate synthase: 126798888.
5. Indoleglycerol phosphate <=> L-Tryptophan. L-Serine + Indoleglycerol phosphate <=> L-Tryptophan + D-Glyceraldehyde 3-phosphate + H2O (R02722, EC 4.2.1.20). Catalysed by tryptophan synthase beta chain: 126799566.

C5 isoprenoid biosynthesis, mevalonate pathway (module M00095, complete in this genome):
1. Acetyl-CoA <=> Acetoacetyl-CoA. Reaction R00238.
2. Acetoacetyl-CoA + Acetyl-CoA <=> (S)-3-Hydroxy-3-methylglutaryl-CoA. (S)-3-Hydroxy-3-methylglutaryl-CoA + CoA <=> Acetyl-CoA + H2O + Acetoacetyl-CoA (R01978, EC 2.3.3.10). Catalysed by hydroxymethylglutaryl-CoA synthase: 126793098.
3. (S)-3-Hydroxy-3-methylglutaryl-CoA <=> (R)-Mevalonate. Reaction R02082.
4. (R)-Mevalonate <=> (R)-5-Phosphomevalonate. ATP + (R)-Mevalonate <=> ADP + (R)-5-Phosphomevalonate (R02245, EC 2.7.1.36). Catalysed by mevalonate kinase: 126798786.
5. (R)-5-Phosphomevalonate <=> (R)-5-Diphosphomevalonate. ATP + (R)-5-Phosphomevalonate <=> ADP + (R)-5-Diphosphomevalonate (R03245, EC 2.7.4.2). Catalysed by phosphomevalonate kinase: 126796098.
6. (R)-5-Diphosphomevalonate <=> Isopentenyl diphosphate. ATP + (R)-5-Diphosphomevalonate <=> ADP + Orthophosphate + Isopentenyl diphosphate + CO2 (R01121, EC 4.1.1.33). Catalysed by diphosphomevalonate decarboxylase: 126801503.
7. Isopentenyl diphosphate <=> Dimethylallyl diphosphate (R01123, EC 5.3.3.2). Catalysed by isopentenyl-diphosphate Delta-isomerase: 126800898.

Lysine biosynthesis, DAP aminotransferase pathway, aspartate => lysine (module M00527, complete in this genome):
1. L-Aspartate <=> 4-Phospho-L-aspartate. Reaction R00480 (126792866, 126800992, 126785216), as in step 1 of module M00018.
2. 4-Phospho-L-aspartate <=> L-Aspartate 4-semialdehyde. Reaction R02291 (126789885), as in step 2 of module M00018.
3. L-Aspartate 4-semialdehyde <=> (2S,4S)-4-Hydroxy-2,3,4,5-tetrahydrodipicolinate. L-Aspartate 4-semialdehyde + Pyruvate <=> (2S,4S)-4-Hydroxy-2,3,4,5-tetrahydrodipicolinate + H2O (R10147, EC 4.3.3.7). Catalysed by 4-hydroxy-tetrahydrodipicolinate synthase: 126803065.
4. (2S,4S)-4-Hydroxy-2,3,4,5-tetrahydrodipicolinate <=> 2,3,4,5-Tetrahydrodipicolinate. Reaction R04198 or R04199.
5. 2,3,4,5-Tetrahydrodipicolinate <=> LL-2,6-Diaminoheptanedioate. Reaction R07613.
6. LL-2,6-Diaminoheptanedioate <=> meso-2,6-Diaminoheptanedioate (R02735, EC 5.1.1.7). Catalysed by diaminopimelate epimerase: 126801150.
7. meso-2,6-Diaminoheptanedioate <=> L-Lysine. Reaction R00451.

Leucine biosynthesis, 2-oxoisovalerate => 2-oxoisocaproate (module M00432, complete in this genome):
1. 3-Methyl-2-oxobutanoic acid + Acetyl-CoA <=> alpha-Isopropylmalate. alpha-Isopropylmalate + CoA <=> Acetyl-CoA + 3-Methyl-2-oxobutanoic acid + H2O (R01213, EC 2.3.3.13). Catalysed by 2-isopropylmalate synthase: 126794285.
2. alpha-Isopropylmalate <=> (2R,3S)-3-Isopropylmalate. alpha-Isopropylmalate <=> 2-Isopropylmaleate + H2O (R03968, EC 4.2.1.33). Catalysed by 3-isopropylmalate/(R)-2-methylmalate dehydratase large subunit: 126792721; 3-isopropylmalate/(R)-2-methylmalate dehydratase small subunit: 126793682. Then: (2R,3S)-3-Isopropylmalate <=> 2-Isopropylmaleate + H2O (R04001, EC 4.2.1.33). Catalysed by 3-isopropylmalate/(R)-2-methylmalate dehydratase large subunit: 126792721; 3-isopropylmalate/(R)-2-methylmalate dehydratase small subunit: 126793682.
3. (2R,3S)-3-Isopropylmalate => 4-Methyl-2-oxopentanoate. (2R,3S)-3-Isopropylmalate + NAD+ <=> (2S)-2-Isopropyl-3-oxosuccinate + NADH + H+ (R04426, EC 1.1.1.85). Catalysed by 3-isopropylmalate dehydrogenase: 126784709. Then: 4-Methyl-2-oxopentanoate + CO2 <=> (2S)-2-Isopropyl-3-oxosuccinate (R01652). Non-enzymatic.

Lutein biosynthesis, plants, lycopene => lutein (module M01040, complete in this genome):
1. Lycopene <=> delta-Carotene (R06963, EC 5.5.1.18). Catalysed by lycopene epsilon-cyclase: 126783077.
2. delta-Carotene <=> alpha-Carotene (R06962, EC 5.5.1.19). Catalysed by lycopene beta-cyclase: 126799996.
3. alpha-Carotene <=> Zeinoxanthin. alpha-Carotene + 2 Reduced ferredoxin + H+ + Oxygen <=> Zeinoxanthin + 2 Oxidized ferredoxin + H2O (R07530, EC 1.14.-.-). Catalysed by beta-ring hydroxylase: 126800866.
4. Zeinoxanthin <=> Lutein. Zeinoxanthin + [Reduced NADPH---hemoprotein reductase] + Oxygen <=> Lutein + [Oxidized NADPH---hemoprotein reductase] + H2O (R07531, EC 1.14.14.158). Catalysed by carotenoid epsilon hydroxylase: 126797725.

Xanthophyll cycle (module M01046, complete in this genome):
1. Violaxanthin <=> Antheraxanthin. Violaxanthin + Ascorbate <=> Antheraxanthin + Dehydroascorbate + H2O (R07178, EC 1.23.5.1). Catalysed by violaxanthin de-epoxidase: 126801035.
2. Antheraxanthin <=> Zeaxanthin. Antheraxanthin + Ascorbate <=> Zeaxanthin + Dehydroascorbate + H2O (R07179, EC 1.23.5.1). Catalysed by violaxanthin de-epoxidase: 126801035.
3. Zeaxanthin <=> Antheraxanthin. Zeaxanthin + 2 Reduced ferredoxin + 2 H+ + Oxygen <=> Antheraxanthin + 2 Oxidized ferredoxin + H2O (R06946, EC 1.14.15.21). Catalysed by zeaxanthin epoxidase: 126790244.
4. Antheraxanthin <=> Violaxanthin. Antheraxanthin + 2 Reduced ferredoxin + 2 H+ + Oxygen <=> Violaxanthin + 2 Oxidized ferredoxin + H2O (R06947, EC 1.14.15.21). Catalysed by zeaxanthin epoxidase: 126790244.

Zeaxanthin biosynthesis, lycopene => beta-carotene => zeaxanthin (module M01045, complete in this genome):
1. Lycopene <=> gamma-Carotene (R05341, EC 5.5.1.19). Catalysed by lycopene beta-cyclase: 126799996.
2. gamma-Carotene <=> beta-Carotene (R03824, EC 5.5.1.19). Catalysed by lycopene beta-cyclase: 126799996.
3. beta-Carotene <=> beta-Cryptoxanthin. beta-Carotene + 2 Reduced ferredoxin + H+ + Oxygen <=> beta-Cryptoxanthin + 2 Oxidized ferredoxin + H2O (R07558, EC 1.14.-.-). Catalysed by beta-ring hydroxylase: 126800866.
4. beta-Cryptoxanthin <=> Zeaxanthin. beta-Cryptoxanthin + 2 Reduced ferredoxin + H+ + Oxygen <=> Zeaxanthin + 2 Oxidized ferredoxin + H2O (R07559, EC 1.14.-.-). Catalysed by beta-ring hydroxylase: 126800866.

Glyoxylate cycle (module M00012, complete in this genome):
1. Acetyl-CoA + Oxaloacetate <=> Citrate. Reaction R00351.
2. Citrate <=> cis-Aconitate. Reaction R01325.
3. cis-Aconitate <=> Isocitrate. Reaction R01900.
4. Isocitrate <=> Glyoxylate. Isocitrate <=> Succinate + Glyoxylate (R00479, EC 4.1.3.1). Catalysed by isocitrate/methylisocitrate lyase: 126799947.
5. Acetyl-CoA + Glyoxylate <=> (S)-Malate. (S)-Malate + CoA <=> Acetyl-CoA + H2O + Glyoxylate (R00472, EC 2.3.3.9). Catalysed by malate synthase: 126794331.
6. (S)-Malate <=> Oxaloacetate. (S)-Malate + NAD+ <=> Oxaloacetate + NADH + H+ (R00342, EC 1.1.1.37). Catalysed by malate dehydrogenase: 126782777, 126788183, 126794204.

Cysteine biosynthesis, serine => cysteine (module M00021, complete in this genome):
1. L-Serine <=> O-Acetyl-L-serine. L-Serine + Acetyl-CoA <=> O-Acetyl-L-serine + CoA (R00586, EC 2.3.1.30). Catalysed by serine O-acetyltransferase: 126788048.
2. O-Acetyl-L-serine + Hydrogen sulfide <=> L-Cysteine. O-Acetyl-L-serine + Hydrogen sulfide <=> L-Cysteine + Acetate (R00897, EC 2.5.1.47). Catalysed by cysteine synthase: 126799202, 126800973; L-3-cyanoalanine synthase/ cysteine synthase: 126803881.

C10-C20 isoprenoid biosynthesis, plants (module M00366, complete in this genome):
1. Dimethylallyl diphosphate + Isopentenyl diphosphate <=> Geranyl diphosphate. Dimethylallyl diphosphate + Isopentenyl diphosphate <=> Diphosphate + Geranyl diphosphate (R01658, EC 2.5.1.1). Catalysed by farnesyl diphosphate synthase: 126785961, 126788918; geranyl diphosphate synthase: 126787959.
2. Geranyl diphosphate + Isopentenyl diphosphate <=> trans,trans-Farnesyl diphosphate. Geranyl diphosphate + Isopentenyl diphosphate <=> Diphosphate + trans,trans-Farnesyl diphosphate (R02003, EC 2.5.1.10). Catalysed by farnesyl diphosphate synthase: 126785961, 126788918.
3. trans,trans-Farnesyl diphosphate + Isopentenyl diphosphate <=> Geranylgeranyl diphosphate. Reaction R02061.

Flavonoid biosynthesis, naringenin => pelargonidin (module M00138, complete in this genome):
1. Naringenin <=> Dihydrokaempferol. Naringenin + 2-Oxoglutarate + Oxygen <=> Dihydrokaempferol + Succinate + CO2 (R02444, EC 1.14.11.9). Catalysed by naringenin 3-dioxygenase: 126785271.
2. Dihydrokaempferol <=> cis-3,4-Leucopelargonidin. Reaction R03123.
3. cis-3,4-Leucopelargonidin <=> Pelargonidin. cis-3,4-Leucopelargonidin + 2-Oxoglutarate + Oxygen <=> Pelargonidin + Succinate + CO2 + 2 H2O (R04276, EC 1.14.20.4). Catalysed by anthocyanidin synthase: 126793759.

Plastoquinone biosynthesis, homogentisate + solanesyl-PP => plastoquinol (module M00933, complete in this genome):
1. Homogentisate + all-trans-Nonaprenyl diphosphate <=> 2-Methyl-6-solanyl-1,4-benzoquinol. Homogentisate + all-trans-Nonaprenyl diphosphate <=> 2-Methyl-6-solanyl-1,4-benzoquinol + Diphosphate + CO2 (R08782, EC 2.5.1.117). Catalysed by homogentisate solanesyltransferase: 126800081.
